TIGRFAM in an organism or community that the file does not name
Subsystem of flattened_model_test (manuelgloeckler/ncmw), a genome-scale metabolic model of an organism or community that the file does not name. It holds 12 reactions and 10 genes.

- H2O_H2O + 2 NAD+_C21H27N7O14P2 + L-Histidinol_C6H11N3O -> 3 H+ + 2 NADH_C21H29N7O14P2 + L-Histidine_C6H9N3O2 in the cytosol. histidinol dehydrogenase (EC 1.1.1.23), encoded by FAEPRAA2165_00487.
- Acetyl-CoA_C23H38N7O17P3S + D-Glucosamine 1-phosphate_C6H14NO8P -> H+ + Coenzyme A_C21H36N7O16P3S + N-Acetyl-D-glucosamine 1-phosphate_C8H14NO9P in the cytosol. glucosamine-1-phosphate N-acetyltransferase (EC 2.3.1.157), encoded by FAEPRAA2165_00662.
- H+ + UTP_C9H15N2O15P3 + N-Acetyl-D-glucosamine 1-phosphate_C8H14NO9P -> Diphosphate_H4O7P2 + UDP-N-acetyl-D-glucosamine_C17H27N3O17P2 in the cytosol. UDP-N-acetylglucosamine diphosphorylase (EC 2.7.7.23), encoded by FAEPRAA2165_00662.
- H+ + NADPH_C21H30N7O17P3 + 1-deoxy-D-xylulose 5-phosphate_C5H11O7P -> NADP+_C21H28N7O17P3 + 2-C-methyl-D-erythritol 4-phosphate_C5H13O7P in the cytosol. 1-deoxy-D-xylulose reductoisomerase, encoded by FAEPRAA2165_02168.
- H+ + CTP_C9H16N3O14P3 + 2-C-methyl-D-erythritol 4-phosphate_C5H13O7P -> Diphosphate_H4O7P2 + 4-(cytidine 5'-diphospho)-2-C-methyl-D-erythritol_C14H25N3O14P2 in the cytosol. 2-C-methyl-D-erythritol 4-phosphate cytidylyltransferase, encoded by FAEPRAA2165_01952.
- 2-phospho-4-(cytidine 5'-diphospho)-2-C-methyl-D-erythritol_C14H22N3O17P3 -> CMP_C9H14N3O8P + 2-C-methyl-D-erythritol 2,4-cyclodiphosphate_C5H12O9P2 in the cytosol. 2-C-methyl-D-erythritol 2,4-cyclodiphosphate synthase, encoded by FAEPRAA2165_01953.
- 2-Oxoglutarate_C5H6O5 + N-Succinyl-LL-2,6-diaminoheptanedioate_C11H18N2O7 <-> L-Glutamate_C5H9NO4 + N-Succinyl-2-L-amino-6-oxoheptanedioate_C11H15NO8 in the cytosol. succinyldiaminopimelate transaminase (EC 2.6.1.17), encoded by BIFADO_00544.
- ATP_C10H16N5O13P3 + CMP_C9H14N3O8P <-> ADP_C10H15N5O10P2 + CDP_C9H15N3O11P2 in the cytosol. cytidylate kinase (CMP) (EC 2.7.4.14), encoded by BIFADO_01183.
- ATP_C10H16N5O13P3 + dCMP_C9H14N3O7P <-> ADP_C10H15N5O10P2 + dCDP_C9H15N3O10P2 in the cytosol. cytidylate kinase (dCMP) (EC 2.7.4.14), encoded by BIFADO_01183.
- ATP_C10H16N5O13P3 + UMP_C9H13N2O9P <-> ADP_C10H15N5O10P2 + UDP_C9H14N2O12P2 in the cytosol. UMP kinase (EC 2.7.4.14, 2.7.4.22), encoded by BIFADO_01183 or BIFADO_01217.
- H+ + 2-Methyl-4-amino-5-hydroxymethylpyrimidine diphosphate_C6H11N3O7P2 + 4-Methyl-5-(2-phosphoethyl)-thiazole_C6H10NO4PS -> Diphosphate_H4O7P2 + Thiamin monophosphate_C12H17N4O4PS in the cytosol. thiamine-phosphate diphosphorylase, encoded by BIFADO_02277.
- ATP_C10H16N5O13P3 + Glycine_C2H5NO2 + gamma-L-Glutamyl-L-cysteine_C8H13N2O5S -> ADP_C10H15N5O10P2 + H+ + Phosphate_H3O4P + Reduced glutathione_C10H17N3O6S in the cytosol. glutathione synthetase, encoded by BIFADO_01881.

Genes: FAEPRAA2165_00487, FAEPRAA2165_00662, FAEPRAA2165_02168, FAEPRAA2165_01952, FAEPRAA2165_01953, BIFADO_00544, BIFADO_01183, BIFADO_01217, BIFADO_02277, BIFADO_01881